Biosynthesis of cofactors - Chlamydia trachomatis E/SotonE8
KEGG pathway ctrs01240
Organism: Chlamydia trachomatis E/SotonE8 (Prokaryotes > Bacteria > Chlamydiota > Chlamydia)
The steps and any description are KEGG's general ones. This genome's genes are matched to them by orthology.
Class: Pathway map

## Heme biosynthesis, plants and bacteria, glutamate => heme (module M00121, complete in this genome)
(1) L-Glutamate => L-Glutamyl-tRNA(Glu). tRNA(Glu) + L-Glutamate + ATP <=> L-Glutamyl-tRNA(Glu) + Diphosphate + AMP (R05578, EC 6.1.1.17). Catalysed by glutamyl-tRNA synthetase: SOTONE8_00476.
(2) L-Glutamyl-tRNA(Glu) => (S)-4-Amino-5-oxopentanoate. L-Glutamyl-tRNA(Glu) + NADPH + H+ <=> (S)-4-Amino-5-oxopentanoate + tRNA(Glu) + NADP+ (R04109, EC 1.2.1.70). Catalysed by glutamyl-tRNA reductase: SOTONE8_00707.
(3) (S)-4-Amino-5-oxopentanoate => 5-Aminolevulinate. 5-Aminolevulinate <=> (S)-4-Amino-5-oxopentanoate (R02272, EC 5.4.3.8). Catalysed by glutamate-1-semialdehyde 2,1-aminomutase: SOTONE8_00222.
(4) 5-Aminolevulinate => Porphobilinogen. 2 5-Aminolevulinate <=> Porphobilinogen + 2 H2O (R00036, EC 4.2.1.24). Catalysed by porphobilinogen synthase: SOTONE8_00675.
(5) Porphobilinogen => Hydroxymethylbilane. 4 Porphobilinogen + H2O <=> Hydroxymethylbilane + 4 Ammonia (R00084, EC 2.5.1.61). Catalysed by hydroxymethylbilane synthase: SOTONE8_00313.
(6) Hydroxymethylbilane => Uroporphyrinogen III. Hydroxymethylbilane <=> Uroporphyrinogen III + H2O (R03165, EC 4.2.1.75). Catalysed by uroporphyrinogen-III synthase: SOTONE8_00463.
(7) Uroporphyrinogen III => Coproporphyrinogen III. Uroporphyrinogen III <=> Coproporphyrinogen III + 4 CO2 (R03197, EC 4.1.1.37). Catalysed by uroporphyrinogen decarboxylase: SOTONE8_00802.
(8) Coproporphyrinogen III => Protoporphyrinogen IX. Coproporphyrinogen III + 2 S-Adenosyl-L-methionine <=> Protoporphyrinogen IX + 2 CO2 + 2 L-Methionine + 2 5'-Deoxyadenosine (R06895, EC 1.3.98.3). Catalysed by oxygen-independent coproporphyrinogen III oxidase: SOTONE8_00801.
(9) Protoporphyrinogen IX => Protoporphyrin. Protoporphyrinogen IX + 3 Oxygen <=> Protoporphyrin + 3 Hydrogen peroxide (R03222, EC 1.3.3.4). Catalysed by protoporphyrinogen/coproporphyrinogen III oxidase: SOTONE8_00800.
(10) Protoporphyrin => Heme. Protoporphyrin + Fe2+ <=> Heme + 2 H+ (R00310, EC 4.98.1.1). Catalysed by protoporphyrin/coproporphyrin ferrochelatase: SOTONE8_00520.

## Tetrahydrofolate biosynthesis, mediated by ribA and trpF, GTP => THF (module M00840, complete in this genome)
(1) GTP => 2,5-Diamino-6-(5-phospho-D-ribosylamino)pyrimidin-4(3H)-one. GTP + 4 H2O <=> Formate + 2,5-Diamino-6-(5-phospho-D-ribosylamino)pyrimidin-4(3H)-one + 2 Orthophosphate (R00425, EC 3.5.4.25). Catalysed by 3,4-dihydroxy 2-butanone 4-phosphate synthase / GTP cyclohydrolase II: SOTONE8_00782.
(2) 2,5-Diamino-6-(5-phospho-D-ribosylamino)pyrimidin-4(3H)-one => Dihydroneopterin phosphate. 2,5-Diamino-6-(5-phospho-D-ribosylamino)pyrimidin-4(3H)-one <=> Dihydroneopterin phosphate + H2O (R11072, EC 4.2.1.160). Catalysed by 2,5-diamino-6-(5-phospho-D-ribosylamino)pyrimidin-4(3H)-one isomerase/dehydratase: SOTONE8_00347.
(3) Dihydroneopterin phosphate => 7,8-Dihydroneopterin. Reaction R04621. No gene is listed for this step.
(4) 7,8-Dihydroneopterin => 6-(Hydroxymethyl)-7,8-dihydropterin. 7,8-Dihydroneopterin <=> Glycolaldehyde + 6-(Hydroxymethyl)-7,8-dihydropterin (R03504, EC 4.1.2.25). Catalysed by 7,8-dihydroneopterin aldolase/epimerase/oxygenase: SOTONE8_00655.
(5) 6-(Hydroxymethyl)-7,8-dihydropterin => 6-Hydroxymethyl-7,8-dihydropterin diphosphate. ATP + 6-(Hydroxymethyl)-7,8-dihydropterin <=> AMP + 6-Hydroxymethyl-7,8-dihydropterin diphosphate (R03503, EC 2.7.6.3). Catalysed by 2-amino-4-hydroxy-6-hydroxymethyldihydropteridine diphosphokinase / dihydropteroate synthase: SOTONE8_00654.
(6) From the product of step 4: 6-(Hydroxymethyl)-7,8-dihydropterin => Dihydropteroate. 6-(Hydroxymethyl)-7,8-dihydropterin + 4-Aminobenzoate <=> Dihydropteroate + H2O (R03066, EC 2.5.1.15). Catalysed by 2-amino-4-hydroxy-6-hydroxymethyldihydropteridine diphosphokinase / dihydropteroate synthase: SOTONE8_00654.
(7) From the product of step 5: 6-Hydroxymethyl-7,8-dihydropterin diphosphate => Dihydropteroate. 6-Hydroxymethyl-7,8-dihydropterin diphosphate + 4-Aminobenzoate <=> Diphosphate + Dihydropteroate (R03067, EC 2.5.1.15). Catalysed by 2-amino-4-hydroxy-6-hydroxymethyldihydropteridine diphosphokinase / dihydropteroate synthase: SOTONE8_00654.
(8) Dihydropteroate => Dihydrofolate. ATP + Dihydropteroate + L-Glutamate <=> ADP + Orthophosphate + Dihydrofolate (R02237, EC 6.3.2.12, 6.3.2.17). Catalysed by dihydrofolate synthase / folylpolyglutamate synthase: SOTONE8_00652.
(9) Dihydrofolate <=> Tetrahydrofolate. Tetrahydrofolate + NAD+ <=> Dihydrofolate + NADH + H+ (R00936, EC 1.5.1.3). Catalysed by dihydrofolate reductase: SOTONE8_00653. Alternatively: Tetrahydrofolate + NADP+ <=> Dihydrofolate + NADPH + H+ (R00939, EC 1.5.1.3). Catalysed by dihydrofolate reductase: SOTONE8_00653.

## Pyrimidine ribonucleotide biosynthesis, UMP => UDP/UTP,CDP/CTP (module M00052, complete in this genome)
(1) UMP <=> UDP. ATP + UMP <=> ADP + UDP (R00158, EC 2.7.4.22). Catalysed by uridylate kinase: SOTONE8_00726.
(2) UDP <=> UTP. ATP + UDP <=> ADP + UTP (R00156, EC 2.7.4.6). Catalysed by nucleoside-diphosphate kinase: SOTONE8_00536.
(3) UTP => CTP. ATP + UTP + Ammonia <=> ADP + Orthophosphate + CTP (R00571, EC 6.3.4.2). Catalysed by CTP synthase: SOTONE8_00193. Alternatively: ATP + UTP + L-Glutamine + H2O <=> ADP + Orthophosphate + CTP + L-Glutamate (R00573, EC 6.3.4.2). Catalysed by CTP synthase: SOTONE8_00193.
(4) CTP <=> CDP. ATP + CDP <=> ADP + CTP (R00570, EC 2.7.4.6). Catalysed by nucleoside-diphosphate kinase: SOTONE8_00536.

## Riboflavin biosynthesis, plants and bacteria, GTP => riboflavin/FMN/FAD (module M00125, partly present)
(1) GTP => 2,5-Diamino-6-(5-phospho-D-ribosylamino)pyrimidin-4(3H)-one. Reaction R00425 (SOTONE8_00782), as in step 1 of module M00840.
(2) 2,5-Diamino-6-(5-phospho-D-ribosylamino)pyrimidin-4(3H)-one => 5-Amino-6-(5'-phosphoribosylamino)uracil. 2,5-Diamino-6-(5-phospho-D-ribosylamino)pyrimidin-4(3H)-one + H2O <=> 5-Amino-6-(5'-phosphoribosylamino)uracil + Ammonia (R03459, EC 3.5.4.26). Catalysed by diaminohydroxyphosphoribosylaminopyrimidine deaminase / 5-amino-6-(5-phosphoribosylamino)uracil reductase: SOTONE8_00781.
(3) 5-Amino-6-(5'-phosphoribosylamino)uracil => 5-Amino-6-(5'-phospho-D-ribitylamino)uracil. 5-Amino-6-(5'-phospho-D-ribitylamino)uracil + NADP+ <=> 5-Amino-6-(5'-phosphoribosylamino)uracil + NADPH + H+ (R03458, EC 1.1.1.193). Catalysed by diaminohydroxyphosphoribosylaminopyrimidine deaminase / 5-amino-6-(5-phosphoribosylamino)uracil reductase: SOTONE8_00781.
(4) 5-Amino-6-(5'-phospho-D-ribitylamino)uracil => 5-Amino-6-(1-D-ribitylamino)uracil. Reaction R07280. No gene is listed for this step.
(5) New starting compound: D-Ribulose 5-phosphate => L-3,4-Dihydroxybutan-2-one 4-phosphate. D-Ribulose 5-phosphate <=> L-3,4-Dihydroxybutan-2-one 4-phosphate + Formate (R07281, EC 4.1.99.12). Catalysed by 3,4-dihydroxy 2-butanone 4-phosphate synthase / GTP cyclohydrolase II: SOTONE8_00782.
(6) 5-Amino-6-(1-D-ribitylamino)uracil + L-3,4-Dihydroxybutan-2-one 4-phosphate => 6,7-Dimethyl-8-(D-ribityl)lumazine. 5-Amino-6-(1-D-ribitylamino)uracil + L-3,4-Dihydroxybutan-2-one 4-phosphate <=> 6,7-Dimethyl-8-(D-ribityl)lumazine + 2 H2O + Orthophosphate (R04457, EC 2.5.1.78). Catalysed by 6,7-dimethyl-8-ribityllumazine synthase: SOTONE8_00783.
(7) 6,7-Dimethyl-8-(D-ribityl)lumazine => Riboflavin. 2 6,7-Dimethyl-8-(D-ribityl)lumazine <=> Riboflavin + 5-Amino-6-(1-D-ribitylamino)uracil (R00066, EC 2.5.1.9). Catalysed by riboflavin synthase: SOTONE8_00431.
(8) Riboflavin => FMN. ATP + Riboflavin <=> ADP + FMN (R00549, EC 2.7.1.26). Catalysed by riboflavin kinase / FMN adenylyltransferase: SOTONE8_00095.
(9) FMN => FAD. ATP + FMN <=> Diphosphate + FAD (R00161, EC 2.7.7.2). Catalysed by riboflavin kinase / FMN adenylyltransferase: SOTONE8_00095.

## Pimeloyl-ACP biosynthesis, BioC-BioH pathway, malonyl-ACP => pimeloyl-ACP (module M00572, partly present)
(1) Malonyl-[acyl-carrier protein] => Malonyl-[acp] methyl ester. Reaction R09543. No gene is listed for this step.
(2) Malonyl-[acp] methyl ester => 3-Ketoglutaryl-[acp] methyl ester. Malonyl-[acp] methyl ester + Malonyl-[acyl-carrier protein] <=> 3-Ketoglutaryl-[acp] methyl ester + CO2 + Acyl-carrier protein (R10115, EC 2.3.1.179). Catalysed by 3-oxoacyl-[acyl-carrier-protein] synthase II: SOTONE8_00829.
(3) 3-Ketoglutaryl-[acp] methyl ester => 3-Hydroxyglutaryl-[acp] methyl ester. 3-Ketoglutaryl-[acp] methyl ester + NADPH + H+ <=> 3-Hydroxyglutaryl-[acp] methyl ester + NADP+ (R10116, EC 1.1.1.100). Catalysed by 3-oxoacyl-[acyl-carrier protein] reductase: SOTONE8_00251.
(4) 3-Hydroxyglutaryl-[acp] methyl ester => Enoylglutaryl-[acp] methyl ester. 3-Hydroxyglutaryl-[acp] methyl ester <=> Enoylglutaryl-[acp] methyl ester + H2O (R10117, EC 4.2.1.59). Catalysed by 3-hydroxyacyl-[acyl-carrier-protein] dehydratase: SOTONE8_00569.
(5) Enoylglutaryl-[acp] methyl ester => Glutaryl-[acp] methyl ester. Enoylglutaryl-[acp] methyl ester + NADPH + H+ <=> Glutaryl-[acp] methyl ester + NADP+ (R10118, EC 1.3.1.10). Catalysed by enoyl-[acyl-carrier protein] reductase I: SOTONE8_00106.
(6) Glutaryl-[acp] methyl ester => 3-Ketopimeloyl-[acp] methyl ester. Glutaryl-[acp] methyl ester + Malonyl-[acyl-carrier protein] <=> 3-Ketopimeloyl-[acp] methyl ester + CO2 + Acyl-carrier protein (R10119, EC 2.3.1.179). Catalysed by 3-oxoacyl-[acyl-carrier-protein] synthase II: SOTONE8_00829.
(7) 3-Ketopimeloyl-[acp] methyl ester => 3-Hydroxypimeloyl-[acp] methyl ester. 3-Ketopimeloyl-[acp] methyl ester + NADPH + H+ <=> 3-Hydroxypimeloyl-[acp] methyl ester + NADP+ (R10120, EC 1.1.1.100). Catalysed by 3-oxoacyl-[acyl-carrier protein] reductase: SOTONE8_00251.
(8) 3-Hydroxypimeloyl-[acp] methyl ester => Enoylpimeloyl-[acp] methyl ester. 3-Hydroxypimeloyl-[acp] methyl ester <=> Enoylpimeloyl-[acp] methyl ester + H2O (R10121, EC 4.2.1.59). Catalysed by 3-hydroxyacyl-[acyl-carrier-protein] dehydratase: SOTONE8_00569.
(9) Enoylpimeloyl-[acp] methyl ester => Pimeloyl-[acyl-carrier protein] methyl ester. Enoylpimeloyl-[acp] methyl ester + NADPH + H+ <=> Pimeloyl-[acyl-carrier protein] methyl ester + NADP+ (R10122, EC 1.3.1.10). Catalysed by enoyl-[acyl-carrier protein] reductase I: SOTONE8_00106.
(10) Pimeloyl-[acyl-carrier protein] methyl ester => Pimeloyl-[acyl-carrier protein]. Reaction R09725. No gene is listed for this step.

## Heme biosynthesis, bacteria, glutamyl-tRNA => coproporphyrin III => heme (module M00926, partly present)
(1) L-Glutamyl-tRNA(Glu) => (S)-4-Amino-5-oxopentanoate. Reaction R04109 (SOTONE8_00707), as in step 2 of module M00121.
(2) (S)-4-Amino-5-oxopentanoate => 5-Aminolevulinate. Reaction R02272 (SOTONE8_00222), as in step 3 of module M00121.
(3) 5-Aminolevulinate => Porphobilinogen. Reaction R00036 (SOTONE8_00675), as in step 4 of module M00121.
(4) Porphobilinogen => Hydroxymethylbilane. Reaction R00084 (SOTONE8_00313), as in step 5 of module M00121.
(5) Hydroxymethylbilane => Uroporphyrinogen III. Reaction R03165 (SOTONE8_00463), as in step 6 of module M00121.
(6) Uroporphyrinogen III => Coproporphyrinogen III. Reaction R03197 (SOTONE8_00802), as in step 7 of module M00121.
(7) Coproporphyrinogen III => Coproporphyrin III. Coproporphyrinogen III + 3 Oxygen <=> Coproporphyrin III + 3 Hydrogen peroxide (R04178, EC 1.3.3.15). Catalysed by protoporphyrinogen/coproporphyrinogen III oxidase: SOTONE8_00800.
(8) Coproporphyrin III => Fe-coproporphyrin III. Fe-coproporphyrin III + 2 H+ <=> Coproporphyrin III + Fe2+ (R11329, EC 4.99.1.9). Catalysed by protoporphyrin/coproporphyrin ferrochelatase: SOTONE8_00520.
(9) Fe-coproporphyrin III => Heme. Reaction R11522. No gene is listed for this step.

## C1-unit interconversion, prokaryotes (module M00140, partly present)
(1) Tetrahydrofolate => 5,10-Methylenetetrahydrofolate. 5,10-Methylenetetrahydrofolate + Glycine + H2O <=> Tetrahydrofolate + L-Serine (R00945, EC 2.1.2.1). Catalysed by glycine hydroxymethyltransferase: SOTONE8_00462.
(2) 5,10-Methylenetetrahydrofolate <=> 5,10-Methenyltetrahydrofolate. 5,10-Methylenetetrahydrofolate + NADP+ <=> 5,10-Methenyltetrahydrofolate + NADPH (R01220, EC 1.5.1.5). Catalysed by methylenetetrahydrofolate dehydrogenase (NADP+) / methenyltetrahydrofolate cyclohydrolase: SOTONE8_00082.
(3) 5,10-Methenyltetrahydrofolate <=> 10-Formyltetrahydrofolate. 5,10-Methenyltetrahydrofolate + H2O <=> 10-Formyltetrahydrofolate + H+ (R01655, EC 3.5.4.9). Catalysed by methylenetetrahydrofolate dehydrogenase (NADP+) / methenyltetrahydrofolate cyclohydrolase: SOTONE8_00082.
(4) 10-Formyltetrahydrofolate => Tetrahydrofolate. Reaction R00943. No gene is listed for this step.

## Adenine ribonucleotide biosynthesis, IMP => ADP,ATP (module M00049, partly present)
(1) IMP => N6-(1,2-Dicarboxyethyl)-AMP. Reaction R01135. No gene is listed for this step.
(2) N6-(1,2-Dicarboxyethyl)-AMP => AMP. Reaction R01083. No gene is listed for this step.
(3) AMP => ADP. ATP + AMP <=> 2 ADP (R00127, EC 2.7.4.3). Catalysed by adenylate kinase: SOTONE8_00130.
(4) ADP => ATP. ATP + NDP <=> ADP + Nucleoside triphosphate (R00331, EC 2.7.4.6). Catalysed by nucleoside-diphosphate kinase: SOTONE8_00536.

## Lipoic acid biosynthesis, plants and bacteria, octanoyl-ACP => dihydrolipoyl-E2/H (module M00881, partly present)
(1) Octanoyl-[acp] => [Lipoyl-carrier protein E2]-N6-octanoyl-L-lysine. Reaction R12427. No gene is listed for this step.
(2) [Lipoyl-carrier protein E2]-N6-octanoyl-L-lysine => Enzyme N6-(dihydrolipoyl)lysine. [Lipoyl-carrier protein E2]-N6-octanoyl-L-lysine + [Fe-S] cluster scaffold protein carrying a [4Fe-4S]2+ cluster + 2 S-Adenosyl-L-methionine + 2 Reduced [2Fe-2S] ferredoxin + 8 H+ <=> Enzyme N6-(dihydrolipoyl)lysine + [Fe-S] cluster scaffold protein + 2 Hydrogen sulfide + 4 Fe2+ + 2 L-Methionine + 2 5'-Deoxyadenosine + 2 Oxidized [2Fe-2S] ferredoxin (R12423, EC 2.8.1.8). Catalysed by lipoyl synthase: SOTONE8_00596.
(3) From the substrate of step 1: Octanoyl-[acp] => [Glycine cleavage system H]-N6-octanoyl-L-lysine. Reaction R12428. No gene is listed for this step.
(4) [Glycine cleavage system H]-N6-octanoyl-L-lysine => Dihydrolipoylprotein. [Glycine cleavage system H]-N6-octanoyl-L-lysine + [Fe-S] cluster scaffold protein carrying a [4Fe-4S]2+ cluster + 2 S-Adenosyl-L-methionine + 2 Reduced [2Fe-2S] ferredoxin + 8 H+ <=> Dihydrolipoylprotein + [Fe-S] cluster scaffold protein + 2 Hydrogen sulfide + 4 Fe2+ + 2 L-Methionine + 2 5'-Deoxyadenosine + 2 Oxidized [2Fe-2S] ferredoxin (R12424, EC 2.8.1.8). Catalysed by lipoyl synthase: SOTONE8_00596.

## Further reactions
  Demethylmenaquinol => Menaquinol. Demethylmenaquinol + S-Adenosyl-L-methionine <=> Menaquinol + S-Adenosyl-L-homocysteine (R09736, EC 2.1.1.163). Catalysed by demethylmenaquinone methyltransferase / 2-methoxy-6-polyprenyl-1,4-benzoquinol methylase: SOTONE8_00458.
  4-Hydroxybenzoate + all-trans-Polyprenyl diphosphate => 4-Hydroxy-3-polyprenylbenzoate. all-trans-Polyprenyl diphosphate + 4-Hydroxybenzoate <=> 4-Hydroxy-3-polyprenylbenzoate + Diphosphate (R05000, EC 2.5.1.39). Catalysed by 4-hydroxybenzoate polyprenyltransferase: SOTONE8_00231.
  4-Hydroxy-3-polyprenylbenzoate => 2-Polyprenylphenol. 2-Polyprenylphenol + CO2 <=> 4-Hydroxy-3-polyprenylbenzoate (R04985, EC 4.1.1.98). Catalysed by flavin prenyltransferase: SOTONE8_00232.
  2-Methoxy-6-all-trans-polyprenyl-1,4-benzoquinol => 5-Methoxy-2-methyl-3-(all-trans-polyprenyl)benzene-1,4-diol. S-Adenosyl-L-methionine + 2-Methoxy-6-all-trans-polyprenyl-1,4-benzoquinol <=> S-Adenosyl-L-homocysteine + 5-Methoxy-2-methyl-3-(all-trans-polyprenyl)benzene-1,4-diol (R09737, EC 2.1.1.201). Catalysed by demethylmenaquinone methyltransferase / 2-methoxy-6-polyprenyl-1,4-benzoquinol methylase: SOTONE8_00458.
  Pimeloyl-[acyl-carrier protein] => 8-Amino-7-oxononanoate. Pimeloyl-[acyl-carrier protein] + L-Alanine <=> 8-Amino-7-oxononanoate + Acyl-carrier protein + CO2 (R10124, EC 2.3.1.47). Catalysed by 8-amino-7-oxononanoate synthase: SOTONE8_00836.
  Pimeloyl-CoA => 8-Amino-7-oxononanoate. Pimeloyl-CoA + L-Alanine <=> 8-Amino-7-oxononanoate + CoA + CO2 (R03210, EC 2.3.1.47). Catalysed by 8-amino-7-oxononanoate synthase: SOTONE8_00836.
  3-[(1-Carboxyvinyl)oxy]benzoate => 6-Amino-6-deoxyfutalosine. S-Adenosyl-L-methionine + 3-[(1-Carboxyvinyl)oxy]benzoate + H2O <=> 6-Amino-6-deoxyfutalosine + L-Methionine + HCO3- (R10667, EC 2.5.1.120). Catalysed by aminodeoxyfutalosine synthase: SOTONE8_00456.
  Dehypoxanthine futalosine => Cyclic dehypoxanthine futalosine. Dehypoxanthine futalosine + S-Adenosyl-L-methionine <=> Cyclic dehypoxanthine futalosine + 5'-Deoxyadenosine + L-Methionine (R08588, EC 1.21.98.1). Catalysed by cyclic dehypoxanthinyl futalosine synthase: SOTONE8_00826.
  Dephospho-CoA => CoA. ATP + Dephospho-CoA <=> ADP + CoA (R00130, EC 2.7.1.24). Catalysed by dephospho-CoA kinase: SOTONE8_00527.
  Dihydrofolate <=> Folate. Dihydrofolate + NAD+ <=> Folate + NADH + H+ (R02235, EC 1.5.1.3). Catalysed by dihydrofolate reductase: SOTONE8_00653.
  Folate => Tetrahydrofolate. Tetrahydrofolate + 2 NAD+ <=> Folate + 2 NADH + 2 H+ (R00937, EC 1.5.1.3). Catalysed by dihydrofolate reductase: SOTONE8_00653.
  Tetrahydrofolate <=> THF-L-glutamate. ATP + Tetrahydrofolate + L-Glutamate <=> ADP + Orthophosphate + THF-L-glutamate (R00942, EC 6.3.2.17). Catalysed by dihydrofolate synthase / folylpolyglutamate synthase: SOTONE8_00652.
  Folate => Tetrahydrofolate. Tetrahydrofolate + 2 NADP+ <=> Folate + 2 NADPH + 2 H+ (R00940, EC 1.5.1.3). Catalysed by dihydrofolate reductase: SOTONE8_00653.
  Dihydrofolate <=> Folate. Dihydrofolate + NADP+ <=> Folate + NADPH + H+ (R02236, EC 1.5.1.3). Catalysed by dihydrofolate reductase: SOTONE8_00653.
  Enzyme N6-(dihydrolipoyl)lysine <=> Enzyme N6-(lipoyl)lysine. Enzyme N6-(dihydrolipoyl)lysine + NAD+ <=> Enzyme N6-(lipoyl)lysine + NADH + H+ (R07618, EC 1.8.1.4). Catalysed by dihydrolipoyl dehydrogenase: SOTONE8_00595.
  L-Cysteine => [Enzyme]-S-sulfanylcysteine. [Enzyme]-cysteine + L-Cysteine <=> [Enzyme]-S-sulfanylcysteine + L-Alanine (R07460, EC 2.8.1.7). Catalysed by cysteine desulfurase: SOTONE8_00272, SOTONE8_00772.
  Octanoic acid => [Lipoyl-carrier protein E2]-N6-octanoyl-L-lysine. ATP + Octanoic acid + Lipoyl-carrier protein E2 <=> [Lipoyl-carrier protein E2]-N6-octanoyl-L-lysine + AMP + Diphosphate (R12429, EC 6.3.1.20). Catalysed by lipoate---protein ligase: SOTONE8_00299, SOTONE8_00535.
  7,8-Dihydrobiopterin => Tetrahydrobiopterin. Tetrahydrobiopterin + NADP+ <=> 7,8-Dihydrobiopterin + NADPH + H+ (R11765, EC 1.5.1.3). Catalysed by dihydrofolate reductase: SOTONE8_00653.
  THF-polyglutamate <=> THF-polyglutamate. ATP + THF-polyglutamate(n) + L-Glutamate <=> ADP + Orthophosphate + THF-polyglutamate(n+1) (R04241, EC 6.3.2.17). Catalysed by dihydrofolate synthase / folylpolyglutamate synthase: SOTONE8_00652.

## Modules complete in this genome
  Pyrimidine ribonucleotide biosynthesis, UMP => UDP/UTP,CDP/CTP (M00052)
  Heme biosynthesis, plants and bacteria, glutamate => heme (M00121)
  Tetrahydrofolate biosynthesis, mediated by ribA and trpF, GTP => THF (M00840)
